2016_02_25_model (marichards/methanococcus): Glycerolipid and Glycerophospholipid Metabolism (Bacteria)
Organism: an organism or community that the file does not name
30 reactions and 5 genes.

- 1,2-diisohexadecanoyl-sn-glycerol 3-phosphate + CTP <=> CDP-1,2-diisohexadecanoylglycerol + PPi in the cytosol. isohexadecanoyl-phosphatidate cytidylyltransferase (EC 2.7.7.41), encoded by mmp1698.
- L-Serine + CDP-1,2-diisohexadecanoylglycerol => H+ + CMP + Diisohexadecanoylphosphatidylserine in the cytosol. isohexadecanoyl-CDPdiacylglycerol-serine O-phosphatidyltransferase (EC 2.7.8.8), encoded by mmp1171.
- CTP + 1,2-dioctadecanoyl-sn-glycerol 3-phosphate <=> PPi + CDP-1,2-dioctadecanoylglycerol in the cytosol. CDP-diacylglycerol synthetase (n-C18:0) (EC 2.7.7.41), encoded by mmp1698.
- L-Serine + CDP-1,2-dioctadecanoylglycerol => H+ + CMP + phosphatidylserine dioctadecanoyl in the cytosol. Phosphatidylserine syntase (n-C18:0) (EC 2.7.8.8), encoded by mmp1171.
- CTP + 1,2-dianteisoheptadecanoyl-sn-glycerol 3-phosphate <=> PPi + CDP-1,2-dianteisoheptadecanoylglycerol in the cytosol. anteisoheptadecanoyl-phosphatidate cytidylyltransferase (EC 2.7.7.41), encoded by mmp1698.
- L-Serine + CDP-1,2-dianteisoheptadecanoylglycerol => H+ + CMP + Dianteisoheptadecanoylphosphatidylserine in the cytosol. anteisoheptadecanoyl-CDPdiacylglycerol-serine O-phosphatidyltransferase (EC 2.7.8.8), encoded by mmp1171.
- CTP + 1,2-ditetradec-7-enoyl-sn-glycerol 3-phosphate <=> PPi + CDP-1,2-ditetradec-7-enoylglycerol in the cytosol. CDP-diacylglycerol synthetase (n-C14:1) (EC 2.7.7.41), encoded by mmp1698.
- L-Serine + CDP-1,2-ditetradec-7-enoylglycerol => H+ + CMP + phosphatidylserine ditetradec-7-enoyl in the cytosol. Phosphatidylserine syntase (n-C14:1) (EC 2.7.8.8), encoded by mmp1171.
- CTP + 1,2-dihexadecanoyl-sn-glycerol 3-phosphate <=> PPi + CDP-1,2-dihexadecanoylglycerol in the cytosol. CDP-diacylglycerol synthetase (n-C16:0) (EC 2.7.7.41), encoded by mmp1698.
- L-Serine + CDP-1,2-dihexadecanoylglycerol => H+ + CMP + phosphatidylserine dihexadecanoyl in the cytosol. Phosphatidylserine syntase (n-C16:0) (EC 2.7.8.8), encoded by mmp1171.
- CTP + 1,2-dioctadec-11-enoyl-sn-glycerol 3-phosphate <=> PPi + CDP-1,2-dioctadec-11-enoylglycerol in the cytosol. CDP-diacylglycerol synthetase (n-C18:1) (EC 2.7.7.41), encoded by mmp1698.
- L-Serine + CDP-1,2-dioctadec-11-enoylglycerol => H+ + CMP + phosphatidylserine dioctadec-11-enoyl in the cytosol. Phosphatidylserine syntase (n-C18:1) (EC 2.7.8.8), encoded by mmp1171.
- NAD + Glycerol <=> H+ + NADH + D-Glyceraldehyde in the cytosol. Glycerol:NAD+ oxidoreductase (EC 1.1.1.1, 1.1.1.2, 1.1.1.21, 1.1.1.72), encoded by mmp0802.
- CTP + 1,2-diisotetradecanoyl-sn-glycerol 3-phosphate <=> PPi + CDP-1,2-diisotetradecanoylglycerol in the cytosol. isotetradecanoyl-phosphatidate cytidylyltransferase (EC 2.7.7.41), encoded by mmp1698.
- L-Serine + CDP-1,2-diisotetradecanoylglycerol => H+ + CMP + Diisotetradecanoylphosphatidylserine in the cytosol. isotetradecanoyl-CDPdiacylglycerol-serine O-phosphatidyltransferase (EC 2.7.8.8), encoded by mmp1171.
- CTP + 1,2-ditetradecanoyl-sn-glycerol 3-phosphate <=> PPi + CDP-1,2-ditetradecanoylglycerol in the cytosol. CDP-diacylglycerol synthetase (n-C14:0) (EC 2.7.7.41), encoded by mmp1698.
- L-Serine + CDP-1,2-ditetradecanoylglycerol => H+ + CMP + phosphatidylserine ditetradecanoyl in the cytosol. Phosphatidylserine syntase (n-C14:0) (EC 2.7.8.8), encoded by mmp1171.
- CTP + 1,2-diisopentadecanoyl-sn-glycerol 3-phosphate <=> PPi + CDP-1,2-diisopentadecanoylglycerol in the cytosol. isopentadecanoyl-phosphatidate cytidylyltransferase (EC 2.7.7.41), encoded by mmp1698.
- L-Serine + CDP-1,2-diisopentadecanoylglycerol => H+ + CMP + Diisopentadecanoylphosphatidylserine in the cytosol. isopentadecanoyl-CDPdiacylglycerol-serine O-phosphatidyltransferase (EC 2.7.8.8), encoded by mmp1171.
- NAD + Ethanol <=> H+ + NADH + Acetaldehyde in the cytosol. Ethanol:NAD+ oxidoreductase (EC 1.1.1.1, 1.1.1.71), encoded by mmp0802.
- CTP + 1,2-didodecanoyl-sn-glycerol 3-phosphate <=> PPi + CDP-1,2-didodecanoylglycerol in the cytosol. CDP-diacylglycerol synthetase (n-C12:0) (EC 2.7.7.41), encoded by mmp1698.
- L-Serine + CDP-1,2-didodecanoylglycerol => H+ + CMP + phosphatidylserine didodecanoyl in the cytosol. Phosphatidylserine syntase (n-C12:0) (EC 2.7.8.8), encoded by mmp1171.
- CTP + 1,2-dianteisopentadecanoyl-sn-glycerol 3-phosphate <=> CDP-1,2-dianteisopentadecanoylglycerol + PPi in the cytosol. anteisopentadecanoyl-phosphatidate cytidylyltransferase (EC 2.7.7.41), encoded by mmp1698.
- L-Serine + CDP-1,2-dianteisopentadecanoylglycerol => H+ + Dianteisopentadecanoylphosphatidylserine + CMP in the cytosol. anteisopentadecanoyl-CDPdiacylglycerol-serine O-phosphatidyltransferase (EC 2.7.8.8), encoded by mmp1171.
- CTP + 1,2-dihexadec-9-enoyl-sn-glycerol 3-phosphate <=> PPi + CDP-1,2-dihexadec-9-enoylglycerol in the cytosol. CDP-diacylglycerol synthetase (n-C16:1) (EC 2.7.7.41), encoded by mmp1698.
- L-Serine + CDP-1,2-dihexadec-9-enoylglycerol => H+ + CMP + phosphatidylserine dihexadec-9-enoyl in the cytosol. Phosphatidylserine syntase (n-C16:1) (EC 2.7.8.8), encoded by mmp1171.
- Glyceraldehyde3-phosphate <=> Glycerone-phosphate in the cytosol. D-Glyceraldehyde-3-phosphate ketol-isomerase (EC 5.3.1.1), encoded by mmp0687.
- CTP + 1,2-diisoheptadecanoyl-sn-glycerol 3-phosphate <=> PPi + CDP-1,2-diisoheptadecanoylglycerol in the cytosol. isoheptadecanoyl-phosphatidate cytidylyltransferase (EC 2.7.7.41), encoded by mmp1698.
- L-Serine + CDP-1,2-diisoheptadecanoylglycerol => H+ + CMP + Diisoheptadecanoylphosphatidylserine in the cytosol. isoheptadecanoyl-CDPdiacylglycerol-serine O-phosphatidyltransferase (EC 2.7.8.8), encoded by mmp1171.
- H2O + NAD + Aminoacetaldehyde => 2 H+ + NADH + Glycine in the cytosol. aldehyde dehydrogenase (aminoacetaldehyde, NAD), encoded by mmp1487.